Alternate Carbon Metabolism in Escherichia coli (genome 562.17358)
Subsystem of BiGGr 562_17358, a genome-scale metabolic model of Escherichia coli (genome 562.17358). It holds 208 reactions and 204 genes.
The model file names no subsystems; reactions are grouped by the subsystem or pathway that their identifiers have in BiGG, VMH, KEGG or MetaCyc, so a group may be only a fragment of its pathway.

reaction | equation | compartment | EC | gene rule | PMID
phosphopentomutase | alpha-D-ribose 1-phosphate(2-) <-> D-ribofuranose 5-phosphate(2-) | cytosol | 5.4.2, 5.4.2.2, 5.4.2.7 | EEFDBINF_05437 | -
ribose 5-phosphate phosphatase | H2O + D-ribofuranose 5-phosphate(2-) -> phosphate + D-ribofuranose | cytosol | - | EEFDBINF_00883 or EEFDBINF_03282 or EEFDBINF_00698 or EEFDBINF_02780 or EEFDBINF_04450 | -
ribokinase | ATP(4-) + D-ribofuranose -> ADP(3-) + hydron + D-ribofuranose 5-phosphate(2-) | cytosol | 2.7.1.15 | EEFDBINF_04514 | -
Propionate kinase | ADP(3-) + propanoyl phosphate(2-) <-> ATP(4-) + propionate | cytosol | 2.7.2.15 | EEFDBINF_03837 | -
xylulokinase | ATP(4-) + D-xylulose -> ADP(3-) + hydron + D-xylulose 5-phosphate(2-) | cytosol | 2.7.1.17 | EEFDBINF_00060 or EEFDBINF_04289 | -
galactokinase | ATP(4-) + alpha-D-galactose <-> ADP(3-) + alpha-D-galactose 1-phosphate(2-) + hydron | cytosol | 2.7.1.6 | EEFDBINF_00777 | -
UDPglucose--hexose-1-phosphate uridylyltransferase | alpha-D-galactose 1-phosphate(2-) + UDP-alpha-D-glucose(2-) <-> D-glucopyranose 1-phosphate(2-) + UDP-alpha-D-galactose(2-) | cytosol | 2.7.7.12 | EEFDBINF_00778 | -
phosphoglucomutase | D-glucopyranose 1-phosphate(2-) <-> D-glucopyranose 6-phosphate(2-) | cytosol | 5.4.2.2, 5.4.2.5, 5.4.2.8 | EEFDBINF_03282 or EEFDBINF_00712 or EEFDBINF_01720 | -
alpha,alpha-trehalose-phosphate synthase (UDP-forming) | D-glucopyranose 6-phosphate(2-) + UDP-alpha-D-glucose(2-) -> hydron + alpha,alpha-trehalose 6-phosphate(2-) + UDP(3-) | cytosol | 2.4.1.15 | EEFDBINF_02300 | -
Cinnamate dioxygenase | trans-cinnamate + hydron + NADH(2-) + dioxygen -> (E)-3-[(5S,6R)-5,6-dihydroxycyclohexa-1,3-dienyl]acrylate + NAD(1-) | cytosol | 1.14.12.19 | EEFDBINF_03133 and EEFDBINF_03129 and EEFDBINF_03131 and EEFDBINF_03130 | -
2,3-dihydroxycinnamate dehydrogenase | (E)-3-[(5S,6R)-5,6-dihydroxycyclohexa-1,3-dienyl]acrylate + NAD(1-) -> trans-caffeate + hydron + NADH(2-) | cytosol | 1.3.1.87 | EEFDBINF_03132 | -
2,3-dihydroxycinnamate 1,2-dioxygenase | trans-caffeate + dioxygen -> hydron + 2-hydroxy-6-oxonona-2,4,7-trienedioate | cytosol | 1.13.11.16 | EEFDBINF_00380 | -
lacaldehyde reductase (S-propane-1,2-diol forming) | hydron + (S)-lactaldehyde + NADH(2-) <-> (S)-propane-1,2-diol + NAD(1-) | cytosol | 1.1.1.77 | EEFDBINF_03400 | -
aldehyde dehydrogenase (butanal, NAD) | butanal + H2O + NAD(1-) -> butyrate + 2 hydron + NADH(2-) | cytosol | - | - | -
Acetyl-CoA:butyrate-CoA transferase | acetyl-CoA(4-) + butyrate -> acetate + butyryl-CoA(4-) | cytosol | 2.8.3.8 | GAP | -
alcohol dehydrogenase (glycerol) | D-glyceraldehyde + hydron + NADH(2-) <-> glycerol + NAD(1-) | cytosol | 1.1.1.21, 1.1.1.72 | EEFDBINF_01587 or EEFDBINF_01465 | -
glycerol kinase | ATP(4-) + glycerol -> ADP(3-) + sn-glycerol 3-phosphate(2-) + hydron | cytosol | 2.7.1.30 | EEFDBINF_04696 | -
glycerol-3-phosphatase | sn-glycerol 3-phosphate(2-) + H2O -> glycerol + phosphate | cytosol | 3.1.3.2, 3.1.3.21 | EEFDBINF_00883 or EEFDBINF_00698 | -
Glycerol dehydrogenase | glycerol + NAD(1-) -> dihydroxyacetone + hydron + NADH(2-) | cytosol | 1.1.1.6 | EEFDBINF_04720 | -
Dihydroxyacetone phosphotransferase | dihydroxyacetone + phosphonatoenolpyruvate -> glycerone phosphate(2-) + pyruvate | cytosol | 2.7.1.121 | EEFDBINF_01422 and EEFDBINF_01420 and EEFDBINF_03012 and EEFDBINF_03011 and EEFDBINF_01421 | -
Rhamnulose-1-phosphate aldolase | L-rhamnulose 1-phosphate(2-) <-> glycerone phosphate(2-) + (S)-lactaldehyde | cytosol | 4.1.2.19 | EEFDBINF_04672 | -
Tagatose-bisphosphate aldolase | D-tagatofuranose 1,6-bisphosphate(4-) <-> glycerone phosphate(2-) + glyceraldehyde 3-phosphate(2-) | cytosol | 4.1.2.40 | (EEFDBINF_03851 and EEFDBINF_03858) or (EEFDBINF_02573 and EEFDBINF_02574) | -
glycerol-3-phosphate dehydrogenase (NADP) | sn-glycerol 3-phosphate(2-) + NADP(3-) <-> glycerone phosphate(2-) + hydron + NADPH(4-) | cytosol | 1.1.1.94 | EEFDBINF_04337 | -
L-fuculose 1-phosphate aldolase | L-fuculose 1-phosphate(2-) <-> glycerone phosphate(2-) + (S)-lactaldehyde | cytosol | 4.1.2.17 | EEFDBINF_03334 or EEFDBINF_03401 | -
alkaline phosphatase | glycerone phosphate(2-) + H2O -> dihydroxyacetone + phosphate | cytosol | 3.1.3, 3.1.3.1, 3.1.3.2 | EEFDBINF_03282 | -
lactaldehyde dehydrogenase | H2O + (S)-lactaldehyde + NAD(1-) -> 2 hydron + (S)-lactate + NADH(2-) | cytosol | 1.2.1.22 | EEFDBINF_01655 | -
sorbitol-6-phosphate dehydrogenase | NAD(1-) + D-glucitol 6-phosphate(2-) <-> beta-D-fructofuranose 6-phosphate(2-) + hydron + NADH(2-) | cytosol | 1.1.1.140 | EEFDBINF_03297 | -
mannose-6-phosphate isomerase | alpha-D-mannose 6-phosphate(2-) <-> beta-D-fructofuranose 6-phosphate(2-) | cytosol | 5.3.1.8 | EEFDBINF_01903 | -
mannitol-1-phosphate 5-dehydrogenase | D-mannitol 1-phosphate(2-) + NAD(1-) <-> beta-D-fructofuranose 6-phosphate(2-) + hydron + NADH(2-) | cytosol | 1.1.1.17 | EEFDBINF_04326 | -
D-fructose 6-phosphate phosphatase | beta-D-fructofuranose 6-phosphate(2-) + H2O -> beta-D-fructofuranose + phosphate | cytosol | - | EEFDBINF_00883 or EEFDBINF_04450 or EEFDBINF_03282 or EEFDBINF_02780 or EEFDBINF_04590 | -
xylose isomerase | D-glucopyranose <-> beta-D-fructofuranose | cytosol | 5.3.1.5 | EEFDBINF_04290 | -
hexokinase (D-fructose:ATP) | ATP(4-) + beta-D-fructofuranose -> ADP(3-) + beta-D-fructofuranose 6-phosphate(2-) + hydron | cytosol | 2.7.1.1, 2.7.1.4 | EEFDBINF_00421 | -
Allulose 6-phosphate epimerase | D-psicose 6-phosphate(2-) <-> beta-D-fructofuranose 6-phosphate(2-) | cytosol | 5.1.3, 5.1.3.- | GAP | -
Galactitol-1-phosphate dehydrogenase | galactitol 1-phosphate(2-) + NAD(1-) <-> hydron + NADH(2-) + D-tagatopyranose 1-phosphate(2-) | cytosol | 1.1.1.251, 1.1.1. | EEFDBINF_02569 | -
Mannonate oxidoreductase | D-mannonate + NAD(1-) <-> D-fructofuranuronate + hydron + NADH(2-) | cytosol | 1.1.1.57 | EEFDBINF_01508 | -
glucuronate isomerase (D-glucuronate) | D-glucopyranuronate <-> D-fructofuranuronate | cytosol | 5.3.1.12 | EEFDBINF_03812 | -
tagaturonate reductase | D-altronate + NAD(1-) <-> hydron + NADH(2-) + D-tagaturonate | cytosol | 1.1.1.58 | EEFDBINF_01537 | -
2-dehydro-L-gulonate reductase (NADH) | 2-dehydro-L-idonate + hydron + NADH(2-) -> L-idonate + NAD(1-) | cytosol | - | EEFDBINF_04278 | -
L-idonate 5-dehydrogenase | 5-dehydro-D-gluconate + hydron + NADH(2-) <-> L-idonate + NAD(1-) | cytosol | 1.1.1.264, 1.1.1.366 | GAP | -
2,3-dihydroxyphenylpropionate dehydrogenase | 3-(cis-5,6-dihydroxycyclohexa-1,3-dienyl)propanoate + NAD(1-) -> 3-(2,3-dihydroxyphenyl)propanoate + hydron + NADH(2-) | cytosol | 1.3.1.87 | EEFDBINF_03132 | -
2,3-dihydroxypheylpropionate 1,2-dioxygenase | 3-(2,3-dihydroxyphenyl)propanoate + dioxygen -> hydron + 2-hydroxy-6-oxonona-2,4-dienedioate | cytosol | 1.13.11.16 | EEFDBINF_00380 | -
2,5-diketo-D-gluconate reductase (NADPH) | 2,5-didehydro-D-gluconate + hydron + NADPH(4-) -> 5-dehydro-D-gluconate + NADP(3-) | cytosol | 1.1.1, 1.1.1.215 | EEFDBINF_04278 | -
5-keto-D-gluconate 5-reductase | D-gluconate + NAD(1-) <-> 5-dehydro-D-gluconate + hydron + NADH(2-) | cytosol | - | EEFDBINF_03450 | -
L-indonate 5-dehydrogenase (NADP) | 5-dehydro-D-gluconate + hydron + NADPH(4-) -> L-idonate + NADP(3-) | cytosol | 1.1.1.264 | GAP | -
aldehyde dehydrogenase (acetaldehyde, NADP) | acetaldehyde + H2O + NADP(3-) -> acetate + 2 hydron + NADPH(4-) | cytosol | 1.2.1.-, 1.2.1.4, 1.2.1.5 | EEFDBINF_04313 or EEFDBINF_03735 or EEFDBINF_03729 or EEFDBINF_00525 or EEFDBINF_05341 | -
2-dehydro-L-gulonate reductase (NADPH) | 2-dehydro-L-idonate + hydron + NADPH(4-) -> L-idonate + NADP(3-) | cytosol | - | EEFDBINF_04278 | -
gamma-glutamyl-gamma aminobutyric acid dehydrogenase | gamma-glutamyl-gamma-aminobutyraldehyde + H2O + NADP(3-) <-> 4-(L-gamma-glutamylamino)butanoate + 2 hydron + NADPH(4-) | cytosol | 1.2.1.- | EEFDBINF_01739 | -
gamma-glutamyl-gamma-aminobutyric acid hydrolase | 4-(L-gamma-glutamylamino)butanoate + H2O -> gamma-aminobutyric acid + L-glutamate(1-) | cytosol | 3.5.1.94 | EEFDBINF_01741 | -
gamma glutamyl putrescine synthase | ATP(4-) + L-glutamate(1-) + 1,4-butanediammonium -> ADP(3-) + gamma-L-glutamylputrescinium(1+) + hydron + phosphate | cytosol | 6.3.1.11 | EEFDBINF_01742 | -
gamma glutamyl putrescine oxidase | gamma-L-glutamylputrescinium(1+) + H2O + dioxygen -> gamma-glutamyl-gamma-aminobutyraldehyde + hydrogen peroxide + ammonium | cytosol | - | EEFDBINF_01738 | -
Hydroxypyruvate reductase (NADPH) | hydron + 3-hydroxypyruvate + NADPH(4-) -> D-glycerate + NADP(3-) | cytosol | 1.1.1, 1.1.1.79, 1.1.1.81 | EEFDBINF_01207 or EEFDBINF_04278 | -
aldehyde dehydrogenase (propanal, NADP) | H2O + NADP(3-) + propanal -> 2 hydron + NADPH(4-) + propionate | cytosol | - | EEFDBINF_04313 or EEFDBINF_05341 or EEFDBINF_03735 | -
3-keto-L-gulonate 6-phosphate decarboxylase | 3-dehydro-L-gulonate 6-phosphate + hydron -> CO2 + L-xylulose 5-phosphate(2-) | cytosol | 4.1.1.85 | EEFDBINF_05109 or EEFDBINF_04306 | -
L-xylulose 5-phosphate 3-epimerase | L-xylulose 5-phosphate(2-) -> L-ribulose 5-phosphate(2-) | cytosol | 5.-.-.-, 5.1.3.22 | EEFDBINF_05110 or EEFDBINF_04307 | -
L-ribulose-phosphate 4-epimerase | L-ribulose 5-phosphate(2-) <-> D-xylulose 5-phosphate(2-) | cytosol | 5.1.3.4 | EEFDBINF_00058 or EEFDBINF_05111 or EEFDBINF_04308 | -
2,3 dioxo-L-gulonate reductase | 2,3-diketogulonate + hydron + NADH(2-) -> 3-dehydro-L-gulonate + NAD(1-) | cytosol | 1.1.1.130 | EEFDBINF_04300 | -
3-keto-L-gulonate kinase | 3-dehydro-L-gulonate + ATP(4-) -> 3-dehydro-L-gulonate 6-phosphate + ADP(3-) + hydron | cytosol | 2.7.1.53 | EEFDBINF_04305 | -
2,5-diketo-D-gluconate reductase | 2,5-didehydro-D-gluconate + hydron + NADPH(4-) -> 2-dehydro-L-idonate + NADP(3-) | cytosol | - | EEFDBINF_03736 or EEFDBINF_00205 | -
2-Dehydro-L-gulonate reductase to gluconate (NADH) | 2-dehydro-L-idonate + hydron + NADH(2-) -> D-gluconate + NAD(1-) | cytosol | - | EEFDBINF_04278 | -
ureidoglycolate dehydrogenase | NAD(1-) + (-)-ureidoglycolate -> hydron + NADH(2-) + oxalurate | cytosol | 1.1.1.154, 1.1.1.350 | EEFDBINF_00545 | -
3-(3-hydroxy-phenyl)propionate hydroxylase | 3-(3-hydroxyphenyl)propanoate + hydron + NADH(2-) + dioxygen -> 3-(2,3-dihydroxyphenyl)propanoate + H2O + NAD(1-) | cytosol | 1.14.13.127 | EEFDBINF_00379 | -
malate decarboxylating oxidoreductase (decarboxylating) | (R)-malate(2-) + NAD(1-) -> CO2 + NADH(2-) + pyruvate | cytosol | 1.1.1.83 | EEFDBINF_02121 | -
Hydroxypyruvate reductase (NADH) | hydron + 3-hydroxypyruvate + NADH(2-) -> D-glycerate + NAD(1-) | cytosol | 1.1.1.26, 1.1.1.29, 1.1.1.81 | EEFDBINF_01207 or EEFDBINF_04278 | -
L-galactonate oxidoreductase | L-galactonate + NAD(1-) -> hydron + NADH(2-) + D-tagaturonate | cytosol | 1.1.1. | EEFDBINF_05410 | -
Phenylpropanoate Dioxygenase | hydron + NADH(2-) + dioxygen + 3-phenylpropionate -> 3-(cis-5,6-dihydroxycyclohexa-1,3-dienyl)propanoate + NAD(1-) | cytosol | 1.14.12.19 | EEFDBINF_03133 and EEFDBINF_03129 and EEFDBINF_03131 and EEFDBINF_03130 | -
aldehyde dehydrogenase (phenylacetaldehyde, NAD) | H2O + NAD(1-) + phenylacetaldehyde <-> 2 hydron + NADH(2-) + phenylacetate | cytosol | 1.2.1.39, 1.2.1.5 | EEFDBINF_01680 | -
3-hydroxycinnamate hydroxylase | trans-3-coumarate + hydron + NADH(2-) + dioxygen -> trans-caffeate + H2O + NAD(1-) | cytosol | 1.14.13.127 | EEFDBINF_00379 | -
7-?-hydroxysteroid dehydrogenase | Cholate c + NAD(1-) -> 3alpha,12alpha-dihydroxy-7-oxo-5beta-cholanate + hydron + NADH(2-) | cytosol | - | EEFDBINF_01909 | -
Propane-1,2-diol:NADP+ 1-oxidoreductase | hydron + (R)-lactaldehyde + NADPH(4-) -> (R)-propane-1,2-diol + NADP(3-) | cytosol | 1.1.1 | EEFDBINF_00359 | -
oxepin-CoA hydrolase/ 3-oxo-5,6-dehydrosuberyl-CoA semialdehyde dehydrogenase (NADP+) | 2-oxepin-2(3H)-ylideneacetyl-CoA(4-) + 2 H2O + NADP(3-) -> 3-oxo-5,6-dehydrosuberyl-CoA(5-) + 2 hydron + NADPH(4-) | cytosol | - | EEFDBINF_01678 | -
3-oxo-5,6-dehydrosuberyl-CoA thiolase | 3-oxo-5,6-dehydrosuberyl-CoA(5-) + coenzyme A(4-) -> 2,3-didehydroadipoyl-CoA(5-) + acetyl-CoA(4-) | cytosol | 2.3.1.223 | EEFDBINF_01668 and EEFDBINF_01671 | -
2,3-dehydroadipyl-CoA hydratase | 2,3-didehydroadipoyl-CoA(5-) + H2O <-> (3S)-hydroxyadipyl-CoA(5-) | cytosol | 4.2.1.17 | EEFDBINF_01672 | -
3-hydroxyadipyl-CoA dehydrogenase (NAD+) | (3S)-hydroxyadipyl-CoA(5-) + NAD(1-) <-> hydron + NADH(2-) + 3-oxoadipyl-CoA(5-) | cytosol | 1.1.1.157, 1.1.1.35 | EEFDBINF_01670 | -
Methylmalonyl-CoA decarboxylase | hydron + (S)-methylmalonyl-CoA(5-) -> CO2 + propionyl-CoA(4-) | cytosol | 4.1.1.41, 4.1.1.9 | EEFDBINF_03558 | -
Propanoyl-CoA: succinate CoA-transferase | propionyl-CoA(4-) + succinate(2-) -> propionate + succinyl-CoA(5-) | cytosol | 2.8.3.1 | EEFDBINF_03559 | -
acetate-CoA ligase (ADP-forming) | ATP(4-) + coenzyme A(4-) + propionate -> ADP(3-) + phosphate + propionyl-CoA(4-) | cytosol | 6.2.1.13 | EEFDBINF_04971 or EEFDBINF_00368 | -
Phosphate acetyltransferase | phosphate + propionyl-CoA(4-) -> coenzyme A(4-) + propanoyl phosphate(2-) | cytosol | 2.3.1.222, 2.3.1.8 | EEFDBINF_02784 | -
phenylacetate-CoA ligase | ATP(4-) + coenzyme A(4-) + phenylacetate -> adenosine 5'-monophosphate(2-) + phenylacetyl-CoA(4-) + diphosphate(3-) | cytosol | 6.2.1.30 | EEFDBINF_01667 | -
phenylacetyl-CoA thioesterase | H2O + phenylacetyl-CoA(4-) -> coenzyme A(4-) + hydron + phenylacetate | cytosol | - | EEFDBINF_01669 | -
maltose O-acetyltransferase | acetyl-CoA(4-) + maltose <-> 1-O-acetylmaltose + coenzyme A(4-) | cytosol | 2.3.1.79 | EEFDBINF_00488 | -
D-glucose O-acetyltransferase | acetyl-CoA(4-) + D-glucopyranose <-> 6-O-acetyl-beta-D-glucose + coenzyme A(4-) | cytosol | 2.3.1.79 | EEFDBINF_00488 | -
2-Oxobutanoate formate lyase | 2-oxobutanoate + coenzyme A(4-) -> formate + propionyl-CoA(4-) | cytosol | 2.3.1, 2.3.1.54 | (EEFDBINF_00963 and EEFDBINF_00964 and EEFDBINF_03172) or (EEFDBINF_00963 and EEFDBINF_00964) or (EEFDBINF_00963 and EEFDBINF_03836) | -
Formyl-CoA Transferase | formyl-CoA(4-) + oxalate(2-) <-> formate + oxalyl-CoA(5-) | cytosol | 2.8.3.16 | EEFDBINF_02970 | -
Oxalyl-CoA decarboxylase | hydron + oxalyl-CoA(5-) -> CO2 + formyl-CoA(4-) | cytosol | 4.1.1.8 | EEFDBINF_02969 | -
2-methylcitrate synthase | H2O + oxaloacetate(2-) + propionyl-CoA(4-) -> 2-methylcitrate(3-) + coenzyme A(4-) + hydron | cytosol | 2.3.3.5 | EEFDBINF_00366 | -
2-methylcitrate dehydratase | 2-methylcitrate(3-) -> (Z)-but-2-ene-1,2,3-tricarboxylate + H2O | cytosol | 4.2.1.79 | EEFDBINF_00367 | -
2-methylisocitrate dehydratase | (Z)-but-2-ene-1,2,3-tricarboxylate + H2O <-> (2S,3R)-3-hydroxybutane-1,2,3-tricarboxylate | cytosol | 4.2.1.99 | EEFDBINF_00112 | -
methylisocitrate lyase | (2S,3R)-3-hydroxybutane-1,2,3-tricarboxylate <-> pyruvate + succinate(2-) | cytosol | 4.1.3.30 | EEFDBINF_00365 | -
2-dehydro-3-deoxy-6-phosphogalactonate aldolase | 6-phosphonato-2-dehydro-3-deoxy-D-galactate(3-) <-> glyceraldehyde 3-phosphate(2-) + pyruvate | cytosol | 4.1.2.21, 4.1.2.55 | EEFDBINF_04446 | -
Glyceraldehyde-3-phosphate phosphatase | glyceraldehyde 3-phosphate(2-) + H2O -> D-glyceraldehyde + phosphate | cytosol | - | EEFDBINF_02055 | -
2-keto-3-deoxy-L-rhamnonate aldolase | 2-dehydro-3-deoxy-L-rhamnonate <-> (S)-lactaldehyde + pyruvate | cytosol | - | EEFDBINF_02736 | -
lacaldehyde reductase (S-propane-1,2-diol forming) | hydron + (S)-lactaldehyde + NADPH(4-) -> (S)-propane-1,2-diol + NADP(3-) | cytosol | - | EEFDBINF_00359 | -
1,3-propanediol dehydrogenase | 3-hydroxypropanal + hydron + NADPH(4-) <-> propane-1,3-diol + NADP(3-) | cytosol | - | EEFDBINF_03735 | -
acrylyl-CoA reductase | NADP(3-) + propionyl-CoA(4-) <-> hydron + NADPH(4-) + acryloyl-CoA(4-) | cytosol | 1.3.1.-, 1.3.1.84 | EEFDBINF_03969 | -
2,5-diketo-D-gluconate reductase (NADH) | 2,5-didehydro-D-gluconate + hydron + NADH(2-) -> 5-dehydro-D-gluconate + NAD(1-) | cytosol | - | EEFDBINF_04278 | -
5-dehydro-D-gluconate reductase | 5-dehydro-D-gluconate + hydron + NADPH(4-) -> D-gluconate + NADP(3-) | cytosol | 1.1.1, 1.1.1.69 | GAP | -
3-Hydroxypropanal Dehydrogenase | 3-hydroxypropanal + H2O + NAD(1-) -> 3-hydroxypropionate + 2 hydron + NADH(2-) | cytosol | - | EEFDBINF_01739 | -
2-Dehydro-L-gulonate reductase to gluconate (NADPH) | 2-dehydro-L-idonate + hydron + NADPH(4-) -> D-gluconate + NADP(3-) | cytosol | - | EEFDBINF_04278 | -
NADPH-dependent curcumin reductase | curcumin + hydron + NADPH(4-) -> dihydrocurcumin + NADP(3-) | cytosol | - | EEFDBINF_01618 | -
NADPH-dependent dihydrocurcumin reductase | dihydrocurcumin + hydron + NADPH(4-) -> NADP(3-) + tetrahydrocurcumin | cytosol | - | EEFDBINF_01618 | -
3-sulfolactaldehyde reductase | hydron + NADH(2-) + 3-sulfolactaldehyde(1-) -> 3-sulfopropanediol(1-) + NAD(1-) | cytosol | - | EEFDBINF_04645 | -
myo-Inositol:oxygen oxidoreductase | myo-inositol + dioxygen <-> D-glucopyranuronate + H2O + hydron | cytosol | 1.13.99.1 | EEFDBINF_04202 | -
ring 1,2-phenylacetyl-CoA epoxidase (NADPH) | hydron + NADPH(4-) + dioxygen + phenylacetyl-CoA(4-) -> H2O + NADP(3-) + 2-(1,2-epoxy-1,2-dihydrophenyl)acetyl-CoA(4-) | cytosol | - | EEFDBINF_01674 and EEFDBINF_01677 and EEFDBINF_01673 and EEFDBINF_01676 and EEFDBINF_01675 | -
ring 1,2-epoxyphenylacetyl-CoA isomerase (oxepin-CoA forming) | 2-(1,2-epoxy-1,2-dihydrophenyl)acetyl-CoA(4-) <-> 2-oxepin-2(3H)-ylideneacetyl-CoA(4-) | cytosol | - | EEFDBINF_01671 | -
2-dehydro-3-deoxy-D-arabinonate Aldolase | 2-dehydro-3-deoxy-D-arabinonate <-> (Z)-1,2-ethenediol + pyruvate | cytosol | - | GAP | -
Methylmalonyl-CoA mutase | succinyl-CoA(5-) -> (S)-methylmalonyl-CoA(5-) | cytosol | - | EEFDBINF_03556 | -
acetyl-CoA:acetoacetyl-CoA transferase | acetoacetate + acetyl-CoA(4-) -> acetoacetyl-CoA(4-) + acetate | cytosol | 2.8.3.8, 2.8.3.9 | EEFDBINF_01986 | -
Acetyl-CoA:hexanoate-CoA transferase | acetyl-CoA(4-) + hexanoate -> acetate + hexanoyl-CoA(4-) | cytosol | 2.8.3.8 | GAP | -
glucuronate isomerase (D-galacturonate) | aldehydo-D-galacturonate <-> D-tagaturonate | cytosol | 5.3.1.12 | EEFDBINF_03812 | -
2-hydroxy-6-ketonona-2,4-dienedioic acid hydrolase | H2O + 2-hydroxy-6-oxonona-2,4-dienedioate -> hydron + 2-oxopent-4-enoate + succinate(2-) | cytosol | 3.7.1.14 | EEFDBINF_00381 | -
2-oxopent-4-enoate hydratase | H2O + 2-oxopent-4-enoate -> (S)-4-hydroxy-2-oxopentanoate | cytosol | 4.2.1.80 | EEFDBINF_00382 | -
4-hydroxy-2-oxopentanoate aldolase | (S)-4-hydroxy-2-oxopentanoate -> acetaldehyde + pyruvate | cytosol | 4.1.2, 4.1.2.n4, 4.1.3.39 | EEFDBINF_00384 | -
2-hydroxy-6-ketononotrienedioate hydrolase | H2O + 2-hydroxy-6-oxonona-2,4,7-trienedioate -> fumarate(2-) + hydron + 2-oxopent-4-enoate | cytosol | 3.7.1.14 | EEFDBINF_00381 | -
trehalose-6-phosphate hydrolase | H2O + alpha,alpha-trehalose 6-phosphate(2-) -> D-glucopyranose 6-phosphate(2-) + D-glucopyranose | cytosol | 3.2.1.122, 3.2.1.93 | EEFDBINF_05318 | -
Fructoselysine phosphate deglycase | fructoselysine 6-phosphate(1-) + H2O <-> D-glucopyranose 6-phosphate(2-) + L-lysinium(1+) | cytosol | - | EEFDBINF_04085 | -
trehalose-phosphatase | H2O + alpha,alpha-trehalose 6-phosphate(2-) -> phosphate + alpha,alpha-trehalose | cytosol | 3.1.3.12 | EEFDBINF_02301 | -
alpha,alpha-trehalase | H2O + alpha,alpha-trehalose -> 2 D-glucopyranose | cytosol | 3.2.1.28 | EEFDBINF_04237 | -
UDPglucose 4-epimerase | UDP-alpha-D-glucose(2-) <-> UDP-alpha-D-galactose(2-) | cytosol | 5.1.3.2 | EEFDBINF_00779 | -
hexokinase (D-mannose:ATP) | ATP(4-) + D-mannopyranose -> ADP(3-) + hydron + alpha-D-mannose 6-phosphate(2-) | cytosol | 2.7.1.1, 2.7.1.7 | - | -
mannose 6-phosphate phosphatase | H2O + alpha-D-mannose 6-phosphate(2-) -> D-mannopyranose + phosphate | cytosol | - | EEFDBINF_00883 or EEFDBINF_02055 or EEFDBINF_04450 or EEFDBINF_04590 | -
phosphomannomutase | alpha-D-mannose 1-phosphate(2-) <-> alpha-D-mannose 6-phosphate(2-) | cytosol | 5.4.2.8 | EEFDBINF_02523 | -
L-ribulokinase (L-ribulose) | ATP(4-) + L-ribulose -> ADP(3-) + hydron + L-ribulose 5-phosphate(2-) | cytosol | 2.7.1.16 | EEFDBINF_00060 | -
2-dehydro-3-deoxygluconokinase | 2-dehydro-3-deoxy-D-gluconate + ATP(4-) -> 2-dehydro-3-deoxy-6-phosphonato-D-gluconate(3-) + ADP(3-) + hydron | cytosol | 2.7.1.178, 2.7.1.45 | EEFDBINF_04244 | -
fructose-1-phosphate kinase | ATP(4-) + beta-D-fructofuranose 1-phosphate(2-) -> ADP(3-) + beta-D-fructofuranose 1,6-bisphosphate(4-) + hydron | cytosol | 2.7.1.56 | EEFDBINF_02650 | -
L-fuculokinase | ATP(4-) + L-fuculose -> ADP(3-) + L-fuculose 1-phosphate(2-) + hydron | cytosol | 2.7.1.51 | EEFDBINF_03405 | -
N-acetyl-D-mannosamine kinase | N-acetyl-D-mannosamine + ATP(4-) -> N-acetyl-D-mannopyranosamine 6-phosphate(2-) + ADP(3-) + hydron | cytosol | 2.7.1.60 | EEFDBINF_03939 | -
N-acetylmannosamine 6-phosphate epimerase | N-acetyl-D-mannopyranosamine 6-phosphate(2-) <-> N-acetyl-D-glucosamine 6-phosphate(2-) | cytosol | 5.1.3.9 | EEFDBINF_03940 | -
N-acetylglucosamine-6-phosphate deacetylase | N-acetyl-D-glucosamine 6-phosphate(2-) + H2O -> acetate + alpha-D-glucosamine 6-phosphate(1-) | cytosol | 3.5.1.25 | EEFDBINF_00700 | -
glucosamine-6-phosphate deaminase | alpha-D-glucosamine 6-phosphate(1-) + H2O -> beta-D-fructofuranose 6-phosphate(2-) + ammonium | cytosol | 3.5.99.6 | EEFDBINF_00701 | -
2-dehydro-3-deoxygalactonokinase | 2-dehydro-3-deoxy-D-galactonate + ATP(4-) -> 6-phosphonato-2-dehydro-3-deoxy-D-galactate(3-) + ADP(3-) + hydron | cytosol | 2.7.1.178, 2.7.1.58 | EEFDBINF_04447 | -
Fructoselysine Kinase | ATP(4-) + fructosyllysine(1+) -> ADP(3-) + fructoselysine 6-phosphate(1-) + hydron | cytosol | - | EEFDBINF_04087 | -
ribose 1-phosphokinase | ATP(4-) + alpha-D-ribose 1-phosphate(2-) -> ADP(3-) + hydron + alpha-D-ribose 1,5-bisphosphate(4-) | cytosol | - | - | -
ribose-1,5-bisphosphokinase | ATP(4-) + alpha-D-ribose 1,5-bisphosphate(4-) -> ADP(3-) + 5-O-phosphonato-alpha-D-ribofuranosyl diphosphate(5-) | cytosol | 2.7.4.23 | EEFDBINF_04992 | -
rhamnulokinase | ATP(4-) + L-rhamnulose -> ADP(3-) + hydron + L-rhamnulose 1-phosphate(2-) | cytosol | 2.7.1.5 | EEFDBINF_04674 | -
L-xylulokinase | ATP(4-) + L-xylulose -> ADP(3-) + hydron + L-xylulose 5-phosphate(2-) | cytosol | 2.7.1.53 | EEFDBINF_00060 or EEFDBINF_04305 | -
6-deoxy-6-sulfofructose kinase | ATP(4-) + 6-deoxy-6-sulfo-D-fructofuranose(1-) -> ADP(3-) + hydron + 6-deoxy-6-sulfo-D-fructofuranose 1-phosphate(3-) | cytosol | - | EEFDBINF_04646 | -
6-deoxy-6-sulfofructose-1-phosphate aldolase | 6-deoxy-6-sulfo-D-fructofuranose 1-phosphate(3-) -> glycerone phosphate(2-) + 3-sulfolactaldehyde(1-) | cytosol | - | EEFDBINF_04644 | -
?-D-ribose 1-methylphosphonate 5-triphosphate synthase | ATP(4-) + methylphosphonate(1-) -> adenine + alpha-D-ribose 1-methylphosphonate 5-triphosphate(5-) | cytosol | - | EEFDBINF_04994 and EEFDBINF_04998 and EEFDBINF_04997 and EEFDBINF_04999 | -
RPnTP hydrolase | H2O + alpha-D-ribose 1-methylphosphonate 5-triphosphate(5-) -> hydron + diphosphate(3-) + alpha-D-ribose 1-methylphosphonate 5-phosphate(3-) | cytosol | - | EEFDBINF_04993 | -
carbon-phosphorous lyase | alpha-D-ribose 1-methylphosphonate 5-phosphate(3-) -> methane + 5-phosphonato-alpha-D-ribose cyclic-1,2-phosphate(3-) | cytosol | - | EEFDBINF_04996 | -
5-phospho-?-D-ribosyl 1,2-cyclic phosphate phosphodiesterase | H2O + 5-phosphonato-alpha-D-ribose cyclic-1,2-phosphate(3-) -> hydron + alpha-D-ribose 1,5-bisphosphate(4-) | cytosol | - | EEFDBINF_04990 | -
Allose kinase | aldehydo-D-allose + ATP(4-) -> ADP(3-) + D-allose 6-phosphate(2-) + hydron | cytosol | 2.7.1.55 | GAP | -
Allose 6-phosphate isomerase | D-allose 6-phosphate(2-) <-> D-psicose 6-phosphate(2-) | cytosol | 5.3.1.6 | GAP | -
arabinose-5-phosphate isomerase | D-ribulose 5-phosphate(2-) <-> aldehydo-D-arabinose 5-phosphate(2-) | cytosol | 5.3.1.13 | EEFDBINF_03919 or EEFDBINF_03300 | -
L-rhamnose isomerase | L-rhamnopyranose <-> L-rhamnulose | cytosol | 5.3.1.14 | EEFDBINF_04673 | -
L(+)-tartrate dehydratase | L-tartrate(2-) -> H2O + oxaloacetate(2-) | cytosol | 4.2.1.32 | EEFDBINF_03783 and EEFDBINF_03782 | -
D-mannonate hydrolyase | D-mannonate -> 2-dehydro-3-deoxy-D-gluconate + H2O | cytosol | 4.2.1.8 | EEFDBINF_05371 | -
altronate hydrolase | D-altronate -> 2-dehydro-3-deoxy-D-gluconate + H2O | cytosol | 4.2.1.7 | EEFDBINF_03811 | -
b-galactosidase | H2O + lactose -> alpha-D-galactose + D-glucopyranose | cytosol | 3.2.1.108, 3.2.1.23 | EEFDBINF_00376 | -
xylose isomerase | D-xylopyranose <-> D-xylulose | cytosol | 5.3.1.5 | EEFDBINF_04290 | -
Phosphoglycolate phosphatase | 2-phosphonatoglycolate(3-) + H2O -> glycolate + phosphate | cytosol | 3.1.3.18 | EEFDBINF_04098 | -
Glycolate oxidase | glycolate + ubiquinone-8 -> glyoxylate + ubiquinol-8 | cytosol | - | EEFDBINF_03699 and EEFDBINF_03698 and EEFDBINF_03697 | -
Glycolate oxidase | glycolate + menaquinone-8 -> glyoxylate + menaquinol-8 | cytosol | - | EEFDBINF_03699 and EEFDBINF_03698 and EEFDBINF_03697 | -
Glycolate oxidase | 2-demethylmenaquinone-8 + glycolate -> 2-demethylmenaquinol-8 + glyoxylate | cytosol | - | EEFDBINF_03699 and EEFDBINF_03698 and EEFDBINF_03697 | -
adenosine hydrolase | adenosine + H2O -> adenine + D-ribofuranose | cytosol | 3.2.2.1, 3.2.2.7, 3.2.2.8 | EEFDBINF_00026 | -
L-arabinose isomerase | aldehydo-L-arabinose <-> L-ribulose | cytosol | 5.3.1.4, 5.3.1.5 | EEFDBINF_00059 | -
L-fucose isomerase | alpha-L-fucose <-> L-fuculose | cytosol | 5.3.1.3 | EEFDBINF_03404 | -
2-O-alpha-mannosyl-6-phosphate-D-glycerate hydrolase | H2O + 2-O-(6-phospho-alpha-D-mannosyl)-D-glycerate -> D-glycerate + alpha-D-mannose 6-phosphate(2-) | cytosol | 3.2.1.170 | EEFDBINF_00751 | -
N-acetylmuramate 6-phosphate hydrolase | N-acetyl-beta-muramate 6-phosphate + H2O -> N-acetyl-D-glucosamine 6-phosphate(2-) + (R)-lactate | cytosol | 4.2.1.126 | EEFDBINF_03023 | -
Cytidine hydrolase | cytidine + H2O -> cytosine + D-ribofuranose | cytosol | 3.2.2.3, 3.2.2.8 | EEFDBINF_02644 or EEFDBINF_00678 or EEFDBINF_00026 | -
Taurine dioxygenase | 2-oxoglutarate(2-) + dioxygen + taurine -> ammonioacetaldehyde + CO2 + hydron + sulfite + succinate(2-) | cytosol | 1.14.11.17 | EEFDBINF_00396 | -
phosphopentomutase 2 (deoxyribose) | 2-deoxy-alpha-D-ribose 1-phosphate(2-) <-> 2-deoxy-D-ribofuranose 5-phosphate(2-) | cytosol | 5.4.2.7 | EEFDBINF_05437 | -
deoxyribose-phosphate aldolase | 2-deoxy-D-ribofuranose 5-phosphate(2-) -> acetaldehyde + glyceraldehyde 3-phosphate(2-) | cytosol | 4.1.2.4 | EEFDBINF_05435 | -
N-Acetylneuraminate lyase | N-acetyl-beta-neuraminate -> N-acetyl-D-mannosamine + pyruvate | cytosol | 4.1.3.3 | EEFDBINF_03942 | -
glucarate dehydratase | D-glucarate(2-) -> 5-dehydro-4-deoxy-D-glucarate(2-) + H2O | cytosol | 4.2.1.40 | EEFDBINF_03389 or EEFDBINF_03388 | -
5-dehydro-4-deoxyglucarate aldolase | 5-dehydro-4-deoxy-D-glucarate(2-) -> 2-hydroxy-3-oxopropanoate + pyruvate | cytosol | 4.1.2.20 | EEFDBINF_03845 | -
hydroxypyruvate isomerase | 3-hydroxypyruvate <-> 2-hydroxy-3-oxopropanoate | cytosol | 5.3.1.22 | EEFDBINF_00537 | -
Arbutin 6-phosphate glucohydrolase | arbutin 6-phosphate(2-) + H2O -> D-glucopyranose 6-phosphate(2-) + hydroquinone | cytosol | 3.2.1.86 | EEFDBINF_03541 or EEFDBINF_04475 or EEFDBINF_03308 | -
Phytase (periplasm) | 6 H2O + myo-inositol hexakisphosphate(12-) -> myo-inositol + 6 phosphate | periplasm | - | EEFDBINF_01083 | -
alpha,alpha-trehalase (periplasm) | H2O + alpha,alpha-trehalose -> 2 D-glucopyranose | periplasm | 3.2.1.28 | EEFDBINF_01419 | -
Lyxose isomerase | L-lyxopyranose -> L-xylulose | cytosol | 5.3.1.- | EEFDBINF_04673 | -
aldose-1-epimerase | beta-D-galactose -> alpha-D-galactose | periplasm | 5.1.3.3 | EEFDBINF_00776 | -
UDPgalactose pyrophosphohydrolase | H2O + UDP-alpha-D-galactose(2-) -> alpha-D-galactose 1-phosphate(2-) + 2 hydron + uridine 5'-monophosphate(2-) | periplasm | 3.6.1.45 | EEFDBINF_00512 | -
D-galactose 1-phosphatase | alpha-D-galactose 1-phosphate(2-) + H2O -> alpha-D-galactose + phosphate | periplasm | 3.1.3.94 | EEFDBINF_01103 | -
UDP-N-acetyl-D-glucosamine pyrophosphohydrolase (periplasm) | H2O + UDP-N-acetyl-alpha-D-glucosamine(2-) -> N-acetyl-alpha-D-glucosamine 1-phosphate(2-) + 2 hydron + uridine 5'-monophosphate(2-) | periplasm | 3.6.1.45 | EEFDBINF_00512 | -
N-acetyl-D-glucosamine 1-phosphatase (periplasm) | N-acetyl-alpha-D-glucosamine 1-phosphate(2-) + H2O -> N-acetyl-D-glucosamine + phosphate | periplasm | 3.1.3.10 | - | -
UDP-N-acetyl-D-galactosamine pyrophosphohydrolase (periplasm) | H2O + UDP-N-acetyl-alpha-D-galactosamine(2-) -> N-acetyl-alpha-D-galactosamine 1-phosphate(2-) + 2 hydron + uridine 5'-monophosphate(2-) | periplasm | 3.6.1.45 | EEFDBINF_00512 | -
N-acetyl-D-galactosamine 1-phosphatase (periplasm) | N-acetyl-alpha-D-galactosamine 1-phosphate(2-) + H2O -> N-acetyl-alpha-D-galactosamine + phosphate | periplasm | 3.1.3.10 | - | -
UDP-D-glucuronate pyrophosphohydrolase (periplasm) | H2O + UDP-alpha-D-glucuronate(3-) -> 1-phosphonato-alpha-D-glucuronate(3-) + 2 hydron + uridine 5'-monophosphate(2-) | periplasm | - | EEFDBINF_00512 | -
Glucuronate 1-phosphate phosphatase (periplasm) | 1-phosphonato-alpha-D-glucuronate(3-) + H2O -> D-glucopyranuronate + phosphate | periplasm | - | - | -
b-galactosidase | H2O + lactose -> alpha-D-galactose + D-glucopyranose | periplasm | 3.2.1.108, 3.2.1.23 | EEFDBINF_02613 | -
L-fucose isomerase | D-arabinopyranose <-> D-ribulose | cytosol | 5.3.1.3 | EEFDBINF_03404 | -
ribose 5-phosphate phosphatase | H2O + D-ribofuranose 5-phosphate(2-) -> phosphate + D-ribofuranose | periplasm | - | EEFDBINF_04956 or EEFDBINF_00411 | -
Uridine hydrolase | H2O + uridine -> D-ribofuranose + uracil | cytosol | 3.2.2.3 | EEFDBINF_02644 or EEFDBINF_00678 or EEFDBINF_00026 | -
galactarate dehydratase | galactarate(2-) -> 5-dehydro-4-deoxy-D-glucarate(2-) + H2O | cytosol | 4.2.1.42 | EEFDBINF_03847 | -
glycerol 2-phosphate phosphatase (periplasmic) | glycerol 2-phosphate(2-) + H2O -> glycerol + phosphate | periplasm | 3.1.3.19 | EEFDBINF_04956 or EEFDBINF_00411 | -
UDPglucose pyrophosphohydrolase | H2O + UDP-alpha-D-glucose(2-) -> D-glucopyranose 1-phosphate(2-) + 2 hydron + uridine 5'-monophosphate(2-) | periplasm | 3.6.1.45, 3.6.1.8, 3.6.1.9 | EEFDBINF_00512 | -
galactonate dehydratase | D-galactonate -> 2-dehydro-3-deoxy-D-galactonate + H2O | cytosol | 4.2.1.140, 4.2.1.6 | EEFDBINF_04445 | -
2-deoxyglucose-6-phosphatase | 2-deoxy-D-glucopyranose 6-phosphate(2-) + H2O -> 2-deoxy-D-glucopyranose + phosphate | cytosol | 3.1.3.68 | EEFDBINF_04590 or EEFDBINF_02055 or EEFDBINF_02780 or EEFDBINF_00475 | -
6-phospho-beta-glucosidase | 6-phosphonato-beta-D-glucosyl-(1->4)-D-glucose(2-) + H2O -> D-glucopyranose 6-phosphate(2-) + D-glucopyranose | cytosol | - | EEFDBINF_02063 or EEFDBINF_03308 or EEFDBINF_04475 | -
D(-)-tartrate dehydratase | D-tartrate(2-) -> H2O + oxaloacetate(2-) | cytosol | 4.2.1.81 | EEFDBINF_05020 | -
fructoselysine 3-epimerase | psicosyllysine(1+) <-> fructosyllysine(1+) | cytosol | - | EEFDBINF_04086 | -
cyclic bis(3->5')diguanylate phosphodiesterase | c-di-GMP(2-) + H2O -> pGpG(3-) + hydron | cytosol | - | EEFDBINF_03093 or EEFDBINF_01576 or EEFDBINF_04243 or EEFDBINF_01754 or EEFDBINF_00345 | -
Phosphogluconate phosphatase | 6-phosphonatooxy-D-gluconate + H2O -> D-gluconate + phosphate | cytosol | - | EEFDBINF_04467 or EEFDBINF_03282 | -
glycerol-2-phosphate phosphatase | glycerol 2-phosphate(2-) + H2O -> glycerol + phosphate | cytosol | 3.1.3.19 | EEFDBINF_03124 | -
2-hydroxyethyldisulfide reductase | 2,2'-dithiodiethanol + 2 glutathionate(1-) -> glutathione disulfide(2-) + 2 mercaptoethanol | cytosol | - | EEFDBINF_03716 or EEFDBINF_02789 | -
phenylhydantoinase | D-5-phenylhydantoin + H2O -> N-carbamoyl-D-phenylglycine | cytosol | - | EEFDBINF_03513 | -
hydroxyphenylacetyl-CoA thioesterase | 3,4-dihydroxyphenylacetyl-CoA(4-) + H2O -> (3,4-dihydroxyphenyl)acetate + coenzyme A(4-) + hydron | cytosol | - | EEFDBINF_01669 | -
chito-oligosaccharide mono-deacetylase | diacetylchitobiose-6'-phosphate(2-) + H2O -> acetate + N'-monoacetylchitobiose-6'-phosphate(1-) | cytosol | - | EEFDBINF_02062 | -
monoacetylchitobiose-6-phosphate hydrolase | H2O + N'-monoacetylchitobiose-6'-phosphate(1-) -> N-acetyl-D-glucosamine 6-phosphate(2-) + 2-ammonio-2-deoxy-D-glucopyranose | cytosol | - | EEFDBINF_02063 | -
erythrose-4-phosphate phosphatase | D-erythrose 4-phosphate(2-) + H2O -> D-erythrose + phosphate | cytosol | - | EEFDBINF_00883 or EEFDBINF_02780 or EEFDBINF_03282 or EEFDBINF_04590 or EEFDBINF_02055 | -
Ribulose-5-Phosphate Phosphatase | H2O + D-ribulose 5-phosphate(2-) -> phosphate + D-ribulose | cytosol | - | EEFDBINF_02780 | -
3-phosphohydroxypyruvate phosphatase | 3-phosphonatooxypyruvate(3-) + H2O -> 3-hydroxypyruvate + phosphate | cytosol | - | EEFDBINF_02134 | -
sulfoquinovosidase | H2O + 3-(alpha-D-6-sulfoquinovosyl)-sn-glycerol(1-) -> glycerol + 6-sulfo-alpha-D-quinovose(1-) | cytosol | - | EEFDBINF_04641 | -
sulfoquinovose isomerase | 6-sulfo-alpha-D-quinovose(1-) -> 6-deoxy-6-sulfo-D-fructofuranose(1-) | cytosol | - | EEFDBINF_04643 | -
D-fructose 1-phosphate phosphatase | beta-D-fructofuranose 1-phosphate(2-) + H2O -> beta-D-fructofuranose + phosphate | cytosol | - | EEFDBINF_03282 or EEFDBINF_02780 or EEFDBINF_00883 or EEFDBINF_04450 | -
D-xylonate dehydratase | D-xylonate <-> 2-dehydro-3-deoxy-D-arabinonate + H2O | cytosol | - | GAP | -
L-rhamnonate dehydratase | L-rhamnonate <-> H2O + 2-dehydro-3-deoxy-L-rhamnonate | cytosol | - | GAP | -

Genes: EEFDBINF_01903, EEFDBINF_00060, EEFDBINF_04289, EEFDBINF_04514, EEFDBINF_04696, EEFDBINF_05437, EEFDBINF_03919, EEFDBINF_03300, EEFDBINF_03699, EEFDBINF_03698, EEFDBINF_03697, EEFDBINF_00701, EEFDBINF_04313, EEFDBINF_03735, EEFDBINF_03729, EEFDBINF_00525, EEFDBINF_05341, EEFDBINF_04673, EEFDBINF_00058, EEFDBINF_05111, EEFDBINF_04308, EEFDBINF_03783, EEFDBINF_03782, EEFDBINF_03845, EEFDBINF_00778, EEFDBINF_05371, EEFDBINF_03811, EEFDBINF_03812, EEFDBINF_04244, EEFDBINF_04290, EEFDBINF_00779, EEFDBINF_00376, EEFDBINF_05318, EEFDBINF_00883, EEFDBINF_00698, EEFDBINF_03133, EEFDBINF_03129, EEFDBINF_03131, EEFDBINF_03130, EEFDBINF_03132, EEFDBINF_00421, EEFDBINF_03400, EEFDBINF_01587, EEFDBINF_01465, EEFDBINF_04672, EEFDBINF_03297, EEFDBINF_02569, EEFDBINF_01986, EEFDBINF_03851, EEFDBINF_03858, EEFDBINF_02573, EEFDBINF_02574, EEFDBINF_01508, EEFDBINF_01537, EEFDBINF_04098, EEFDBINF_04278, EEFDBINF_01422, EEFDBINF_01420, EEFDBINF_03012, EEFDBINF_03011, EEFDBINF_01421, EEFDBINF_04446, EEFDBINF_00026, EEFDBINF_01207, EEFDBINF_00700, EEFDBINF_03282, EEFDBINF_00712, EEFDBINF_01720, EEFDBINF_02650, EEFDBINF_05109, EEFDBINF_04306, EEFDBINF_05110, EEFDBINF_04307, EEFDBINF_04300, EEFDBINF_02301, EEFDBINF_03736, EEFDBINF_00205, EEFDBINF_00059, EEFDBINF_04326, EEFDBINF_04337, EEFDBINF_03404, EEFDBINF_03405, EEFDBINF_03334, EEFDBINF_03401, EEFDBINF_04971, EEFDBINF_00368, EEFDBINF_00382, EEFDBINF_00384, EEFDBINF_00379, EEFDBINF_03559, EEFDBINF_04720, EEFDBINF_03939, EEFDBINF_00380, EEFDBINF_00365, EEFDBINF_00381, EEFDBINF_02784, EEFDBINF_00751, EEFDBINF_00545, EEFDBINF_03940, EEFDBINF_03023, EEFDBINF_02644, EEFDBINF_00678, EEFDBINF_00366, EEFDBINF_03837, EEFDBINF_00396, EEFDBINF_03942, EEFDBINF_03389, EEFDBINF_03388, EEFDBINF_01655, EEFDBINF_04447, EEFDBINF_03541, EEFDBINF_04475, EEFDBINF_03308, EEFDBINF_01667, EEFDBINF_01083, EEFDBINF_02300, EEFDBINF_05435, EEFDBINF_04237, EEFDBINF_01419, EEFDBINF_00488, EEFDBINF_02121, EEFDBINF_01741, EEFDBINF_04087, EEFDBINF_01739, EEFDBINF_00776, EEFDBINF_00512, EEFDBINF_02613, EEFDBINF_04956, EEFDBINF_00411, EEFDBINF_04992, EEFDBINF_01742, EEFDBINF_02055, EEFDBINF_04450, EEFDBINF_04590, EEFDBINF_04305, EEFDBINF_02780, EEFDBINF_04085, EEFDBINF_01103, EEFDBINF_00359, EEFDBINF_04674, EEFDBINF_03847, EEFDBINF_03558, EEFDBINF_00367, EEFDBINF_00777, EEFDBINF_04445, EEFDBINF_01738, EEFDBINF_00537, EEFDBINF_00475, EEFDBINF_00112, EEFDBINF_00963, EEFDBINF_00964, EEFDBINF_03172, EEFDBINF_03836, EEFDBINF_02063, EEFDBINF_05020, EEFDBINF_04086, EEFDBINF_02969, EEFDBINF_05410, EEFDBINF_03093, EEFDBINF_01576, EEFDBINF_04243, EEFDBINF_01754, EEFDBINF_00345, EEFDBINF_01671, EEFDBINF_01678, EEFDBINF_01672, EEFDBINF_01680, EEFDBINF_03556, EEFDBINF_04467, EEFDBINF_04643, EEFDBINF_04644, EEFDBINF_03124, EEFDBINF_03716, EEFDBINF_02789, EEFDBINF_01909, EEFDBINF_03513, EEFDBINF_01669, EEFDBINF_03969, EEFDBINF_02062, EEFDBINF_01618, EEFDBINF_02736, EEFDBINF_03450, EEFDBINF_04646, EEFDBINF_04645, EEFDBINF_04996, EEFDBINF_04202, EEFDBINF_02134, EEFDBINF_04641, EEFDBINF_04994, EEFDBINF_04998, EEFDBINF_04997, EEFDBINF_04999, EEFDBINF_04993, EEFDBINF_04990, EEFDBINF_02970, EEFDBINF_01674, EEFDBINF_01677, EEFDBINF_01673, EEFDBINF_01676, EEFDBINF_01675, EEFDBINF_01668, EEFDBINF_01670, EEFDBINF_02523, GAP